Galactose metabolism in Escherichia coli O157 H7 str Sakai
Subsystem of AGORA2 Escherichia coli O157 H7 str Sakai, a genome-scale metabolic model of Escherichia coli O157 H7 str Sakai, version 2.01. It holds 8 reactions and 10 genes.

reaction | equation | compartment | EC | gene rule | PMID
Galactitol-1-phosphate dehydrogenase | Galactitol 1-phosphate + NAD+ <-> H+ + NADH + D-Tagatose 6-phosphate | cytosol | 1.1.1.251 | 386585.9.peg.3026 | -
b-galactosidase | H2O + Lactose -> D-Galactose + D-glucose | cytosol | 3.2.1.23 | 386585.9.peg.492 | -
Galactokinase | ATP + D-Galactose -> ADP + D-galactopyranose 1-phosphate + H+ | cytosol | 2.7.1.6 | 386585.9.peg.905 | -
Galactose-1-Phosphate Uridylyltransferase | D-galactopyranose 1-phosphate + H+ + UTP <-> Diphosphate + UDP-D-galactose(2-) | cytosol | 2.7.7.10, 2.7.7.64 | 386585.9.peg.906 | -
UDPglucose 4-Epimerase | UDPglucose <-> UDP-D-galactose(2-) | cytosol | 5.1.3.2 | 386585.9.peg.2980 or 386585.9.peg.907 | -
UDPglucose-Hexose-1-Phosphate Uridylyltransferase | D-galactopyranose 1-phosphate + UDPglucose <-> D-Glucose 1-phosphate + UDP-D-galactose(2-) | cytosol | 2.7.7.12 | - | -
UTP-Glucose-1-Phosphate Uridylyltransferase | D-Glucose 1-phosphate + H+ + UTP <-> Diphosphate + UDPglucose | cytosol | 2.7.7.9 | 386585.9.peg.1838 or 386585.9.peg.2979 | -
Tagatose-bisphosphate aldolase | D-Tagatose 1,6-biphosphate <-> Dihydroxyacetone phosphate + Glyceraldehyde 3-phosphate | cytosol | 4.1.2.40 | 386585.9.peg.3031 or 386585.9.peg.4193 | -